filtered-Reactions.tbl (DriesClose/Validation-PaRMMoSaHN): thiamine diphosphate biosynthesis IV (eukaryotes)
Organism: an organism or community that the file does not name
4 reactions and 1 gene.

1. ATP:thiamine diphosphotransferase (rxn00440_c0), EC 2.7.6.2
   ATP + Thiamin → H+ + TPP + AMP  (cytosol)
   KEGG R00619; MetaNetX MNXR104886

2. ATP:thiamine-diphosphate phosphotransferase (rxn00437_c0), EC 2.7.6.2
   TPP + ATP → ADP + Thiamin triphosphate  (cytosol)
   KEGG R00616; MetaNetX MNXR104888

3. 2-methyl-4-amino-5-hydroxymethylpyrimidine-diphosphate:4-methyl-5-(2-phosphoethyl)-thiazole 2-methyl-4-aminopyridine-5-methenyltransferase (rxn02305_c0), EC 2.5.1.3
   4-Methyl-5--2-phosphoethyl-thiazole + 4-Amino-2-methyl-5-diphosphomethylpyrimidine → PPi + Thiamine phosphate  (cytosol)
   Genes: KDHFCO_06350
   KEGG R03223; MetaNetX MNXR104908

4. thiamine-phosphate diphosphorylase (rxn23042_c0), EC 2.5.1.3
   H+ + 4-Amino-2-methyl-5-diphosphomethylpyrimidine + 2-(2-Carboxy-4-methylthiazol-5-yl)ethyl phosphate → PPi + CO2 + Thiamine phosphate  (cytosol)
   Genes: KDHFCO_06350